Pyruvate metabolism in Clostridioides difficile CD196
Subsystem of Clostridium difficile CD196 (MrKort/sbml-glpk_converter), a genome-scale metabolic model of Clostridioides difficile CD196. It holds 17 reactions and 24 genes.

1. aldehyde dehydrogenase (aminoacetaldehyde, nad[c]), EC 1.2.1.3
   NAD+ + H2O + Aminoacetaldehyde <=> 2 H+ + NADH + Glycine  (cytosol)
   Genes: 645462.11.peg.2199

2. acetaldehyde dehydrogenase (acetylating), EC 1.2.1.10
   NAD+ + CoA + acetaldehyde <=> H+ + NADH + Acetyl-CoA  (cytosol)
   Genes: 645462.11.peg.2918 or 645462.11.peg.368

3. Acetyl-CoA:carbon-dioxide ligase (ADP-forming), EC 6.4.1.2
   Acetyl-CoA + Carboxybiotin-carboxyl-carrier protein => Holocarboxylase (biotin covalent bound to Lys residue of apoC) + Malonyl-CoA  (cytosol)
   Genes: 645462.11.peg.1921 and 645462.11.peg.1920

4. Pyruvate-flavodoxin oxidoreductase (EC 1.2.7.-), EC 1.2.7.1
   Acetyl-CoA + CO2 + Reduced ferredoxin <=> H+ + CoA + pyruvate + Oxidized ferredoxin  (cytosol)
   Genes: 645462.11.peg.2678

5. D-lactate dehydrogenase, EC 1.1.1.28
   NAD+ + (R)-lactate <=> H+ + NADH + pyruvate  (cytosol)
   Genes: 645462.11.peg.394

6. L-Lactate dehydrogenase, reversible, EC 1.1.2.3
   2 Ferricytochrome c + (S)-lactate <=> 2 H+ + pyruvate + 2 Ferrocytochrome C  (cytosol)
   Genes: 645462.11.peg.2155

7. pyruvate formate lyase, EC 2.3.1.54
   CoA + pyruvate => Acetyl-CoA + Formate  (cytosol)
   Genes: 645462.11.peg.3297 or 645462.11.peg.750 or 645462.11.peg.169 or 645462.11.peg.1020 or 645462.11.peg.3298 or 645462.11.peg.749 or 645462.11.peg.1021 or 645462.11.peg.171

8. phosphotransacetylase, EC 2.3.1.8
   Acetyl-CoA + phosphate <=> CoA + Acetyl phosphate  (cytosol)

9. acetate kinase, EC 2.7.2.1
   ATP + acetate <=> ADP + Acetyl phosphate  (cytosol)
   Genes: 645462.11.peg.1084

10. alcohol dehydrogenase (glycerol), EC 1.1.1.1
   H+ + NADH + D-Glyceraldehyde <=> NAD+ + Glycerol  (cytosol)
   Genes: 645462.11.peg.2918 or 645462.11.peg.368 or 645462.11.peg.3065 or 645462.11.peg.2960 or 645462.11.peg.2851 or 645462.11.peg.1888

11. L-Lactate dehydrogenase (ubiquinone), EC 1.1.2.3
   Ubiquinone-8 + (S)-lactate => pyruvate + Ubiquinol-8  (cytosol)
   Genes: 645462.11.peg.2155

12. L-Lactate dehydrogenase (menaquinone), EC 1.1.2.3
   Menaquinone 8 + (S)-lactate => pyruvate + Menaquinol 8  (cytosol)
   Genes: 645462.11.peg.2155

13. methylglyoxal synthase, EC 4.2.3.3
   Dihydroxyacetone phosphate => phosphate + methylglyoxal  (cytosol)
   Genes: 645462.11.peg.1061

14. lactoylglutathione lyase, EC 4.4.1.5
   Reduced glutathione + methylglyoxal => (R)-S-lactoylglutathionate(1-)  (cytosol)
   Genes: 645462.11.peg.1041

15. hydroxyacylglutathione hydrolase, EC 3.1.2.6
   H2O + (R)-S-lactoylglutathionate(1-) => H+ + (R)-lactate + Reduced glutathione  (cytosol)
   Genes: 645462.11.peg.2741

16. D-Lactate dehydrogenase irreversible, EC 1.1.2.4, 1.1.2.5
   2 Ferricytochrome c + (R)-lactate => 2 H+ + pyruvate + 2 Ferrocytochrome C  (cytosol)
   Genes: 645462.11.peg.394

17. D-lactate dehydrogenase, EC 1.1.2.4
   Ubiquinone-8 + (R)-lactate => pyruvate + Ubiquinol-8  (cytosol)
   Genes: 645462.11.peg.394

Genes: 645462.11.peg.2199, 645462.11.peg.2918, 645462.11.peg.368, 645462.11.peg.1921, 645462.11.peg.1920, 645462.11.peg.1084, 645462.11.peg.3065, 645462.11.peg.2960, 645462.11.peg.2851, 645462.11.peg.1888, 645462.11.peg.394, 645462.11.peg.2741, 645462.11.peg.1041, 645462.11.peg.2155, 645462.11.peg.1061, 645462.11.peg.3297, 645462.11.peg.750, 645462.11.peg.169, 645462.11.peg.1020, 645462.11.peg.3298, 645462.11.peg.749, 645462.11.peg.1021, 645462.11.peg.171, 645462.11.peg.2678